Sterigmatocystin/Aflatoxin biosynthesis in Aspergillus oryzae
Subsystem of all_models_refined (auz107/DS_Lab), a genome-scale metabolic model of Aspergillus oryzae. It holds 45 reactions and 25 genes.

1. Fatty acid synthase
   acetyl-CoA_C23H38N7O17P3S + 9 malonyl-CoA_C24H38N7O19P3S + oxygen -> norsolorinic acid
   Genes: AO090026000012

2. Norsolorinic acid reductase
   NADPH_C21H30N7O17P3 + norsolorinic acid -> averantin + NADP(+)_C21H28N7O17P3
   Genes: AO090026000011

3. cytochrome P450 monooxygenase
   averantin + NADPH_C21H30N7O17P3 + oxygen -> H2O_H2O + 5-hydroxyaverantin + NADP(+)_C21H28N7O17P3
   Genes: AO090026000021

4. Sterigmatocystin biosynthesis lipase/esterase STCI
   H2O_H2O + versiconal hemiacetal acetate -> S-adenosyl-L-methionine_C15H22N6O5S + versiconal
   Genes: AO090026000017

5. Short-chain alcohol dehydrogenases
   5-hydroxyaverantin + NAD(+)_C21H27N7O14P2 + S-adenosyl-L-methionine_C15H22N6O5S -> averufin + NADH_C21H29N7O14P2
   Genes: AO090026000016

6. Sterigmatocystin biosynthesis protein stcO
   averufin + oxygen -> H2O_H2O + versiconal hemiacetal acetate
   Genes: AO090026000024

7. Demethylsterigmatocystin 6-O-methyltransferase
   6-demethylsterigmatocystin_C17H10O6 + S-adenosyl-L-methionine_C15H22N6O5S -> S-adenosyl-L-homocysteine_C14H20N6O5S + sterigmatocystin_C18H12O6
   Genes: AO090001000024

8. Demethylsterigmatocystin 6-O-methyltransferase
   S-adenosyl-L-methionine_C15H22N6O5S + sterigmatocystin_C18H12O6 -> 7-O-methylsterigmatocystin_C19H14O6 + S-adenosyl-L-homocysteine_C14H20N6O5S
   Genes: AO090026000026

9. O-Methylsterigmatocystin oxidoreductase
   NADPH_C21H30N7O17P3 + oxygen + 7-O-methylsterigmatocystin_C19H14O6 -> aflatoxin B1_C17H12O6 + H2O_H2O + NADP(+)_C21H28N7O17P3
   Genes: AO090026000027

10. O-Methylsterigmatocystin oxidoreductase
   NADPH_C21H30N7O17P3 + oxygen + 7-O-methylsterigmatocystin_C19H14O6 -> aflatoxin B1_C17H12O6 + H2O_H2O + NADP(+)_C21H28N7O17P3
   Genes: AO090026000014

11. O-Methylsterigmatocystin oxidoreductase
   NADPH_C21H30N7O17P3 + oxygen + 7-O-methylsterigmatocystin_C19H14O6 -> aflatoxin B1_C17H12O6 + H2O_H2O + NADP(+)_C21H28N7O17P3
   Genes: AO090026000015

12. O-Methylsterigmatocystin oxidoreductase
   NADPH_C21H30N7O17P3 + oxygen + 7-O-methylsterigmatocystin_C19H14O6 -> aflatoxin B1_C17H12O6 + H2O_H2O + NADP(+)_C21H28N7O17P3
   Genes: AO090026000023

13. O-Methylsterigmatocystin oxidoreductase
   NADPH_C21H30N7O17P3 + oxygen + 7-O-methylsterigmatocystin_C19H14O6 -> aflatoxin B1_C17H12O6 + H2O_H2O + NADP(+)_C21H28N7O17P3
   Genes: AO090005000070

14. O-Methylsterigmatocystin oxidoreductase
   NADPH_C21H30N7O17P3 + oxygen + 7-O-methylsterigmatocystin_C19H14O6 -> aflatoxin G1_C17H14O7 + H2O_H2O + NADP(+)_C21H28N7O17P3
   Genes: AO090026000027

15. O-Methylsterigmatocystin oxidoreductase
   NADPH_C21H30N7O17P3 + oxygen + 7-O-methylsterigmatocystin_C19H14O6 -> aflatoxin G1_C17H14O7 + H2O_H2O + NADP(+)_C21H28N7O17P3
   Genes: AO090026000014

16. O-Methylsterigmatocystin oxidoreductase
   NADPH_C21H30N7O17P3 + oxygen + 7-O-methylsterigmatocystin_C19H14O6 -> aflatoxin G1_C17H14O7 + H2O_H2O + NADP(+)_C21H28N7O17P3
   Genes: AO090026000015

17. O-Methylsterigmatocystin oxidoreductase
   NADPH_C21H30N7O17P3 + oxygen + 7-O-methylsterigmatocystin_C19H14O6 -> aflatoxin G1_C17H14O7 + H2O_H2O + NADP(+)_C21H28N7O17P3
   Genes: AO090026000023

18. O-Methylsterigmatocystin oxidoreductase
   NADPH_C21H30N7O17P3 + oxygen + 7-O-methylsterigmatocystin_C19H14O6 -> aflatoxin G1_C17H14O7 + H2O_H2O + NADP(+)_C21H28N7O17P3
   Genes: AO090005000070

19. Demethylsterigmatocystin 6-O-methyltransferase
   S-adenosyl-L-methionine_C15H22N6O5S + sterigmatocystin_C18H12O6 -> 7-O-methylsterigmatocystin_C19H14O6 + S-adenosyl-L-homocysteine_C14H20N6O5S
   Genes: AO090026000025

20. Demethylsterigmatocystin 6-O-methyltransferase
   dihydrodemethylsterigmatocystin + S-adenosyl-L-methionine_C15H22N6O5S -> dihydrosterigmatocystin + S-adenosyl-L-homocysteine_C14H20N6O5S
   Genes: AO090001000024

21. Demethylsterigmatocystin 6-O-methyltransferase
   dihydrosterigmatocystin + S-adenosyl-L-methionine_C15H22N6O5S -> dihydro-O-methylsterigmatocystin + S-adenosyl-L-homocysteine_C14H20N6O5S
   Genes: AO090026000026

22. O-Methylsterigmatocystin oxidoreductase
   dihydro-O-methylsterigmatocystin + NADPH_C21H30N7O17P3 + oxygen -> aflatoxin B2 + H2O_H2O + NADP(+)_C21H28N7O17P3
   Genes: AO090026000027

23. O-Methylsterigmatocystin oxidoreductase
   dihydro-O-methylsterigmatocystin + NADPH_C21H30N7O17P3 + oxygen -> aflatoxin B2 + H2O_H2O + NADP(+)_C21H28N7O17P3
   Genes: AO090026000014

24. O-Methylsterigmatocystin oxidoreductase
   dihydro-O-methylsterigmatocystin + NADPH_C21H30N7O17P3 + oxygen -> aflatoxin B2 + H2O_H2O + NADP(+)_C21H28N7O17P3
   Genes: AO090026000015

25. O-Methylsterigmatocystin oxidoreductase
   dihydro-O-methylsterigmatocystin + NADPH_C21H30N7O17P3 + oxygen -> aflatoxin B2 + H2O_H2O + NADP(+)_C21H28N7O17P3
   Genes: AO090026000023

26. O-Methylsterigmatocystin oxidoreductase
   dihydro-O-methylsterigmatocystin + NADPH_C21H30N7O17P3 + oxygen -> aflatoxin B2 + H2O_H2O + NADP(+)_C21H28N7O17P3
   Genes: AO090005000070

27. O-Methylsterigmatocystin oxidoreductase
   dihydro-O-methylsterigmatocystin + NADPH_C21H30N7O17P3 + oxygen -> aflatoxin G2_C17H14O7 + H2O_H2O + NADP(+)_C21H28N7O17P3
   Genes: AO090026000027

28. O-Methylsterigmatocystin oxidoreductase
   dihydro-O-methylsterigmatocystin + NADPH_C21H30N7O17P3 + oxygen -> aflatoxin G2_C17H14O7 + H2O_H2O + NADP(+)_C21H28N7O17P3
   Genes: AO090026000014

29. O-Methylsterigmatocystin oxidoreductase
   dihydro-O-methylsterigmatocystin + NADPH_C21H30N7O17P3 + oxygen -> aflatoxin G2_C17H14O7 + H2O_H2O + NADP(+)_C21H28N7O17P3
   Genes: AO090026000015

30. O-Methylsterigmatocystin oxidoreductase
   dihydro-O-methylsterigmatocystin + NADPH_C21H30N7O17P3 + oxygen -> aflatoxin G2_C17H14O7 + H2O_H2O + NADP(+)_C21H28N7O17P3
   Genes: AO090026000023

31. O-Methylsterigmatocystin oxidoreductase
   dihydro-O-methylsterigmatocystin + NADPH_C21H30N7O17P3 + oxygen -> aflatoxin G2_C17H14O7 + H2O_H2O + NADP(+)_C21H28N7O17P3
   Genes: AO090005000070

32. Demethylsterigmatocystin 6-O-methyltransferase
   dihydrosterigmatocystin + S-adenosyl-L-methionine_C15H22N6O5S -> dihydro-O-methylsterigmatocystin + S-adenosyl-L-homocysteine_C14H20N6O5S
   Genes: AO090026000025

33. Versicolorin B synthase
   versiconal -> H2O_H2O + versicolorin B
   Genes: AO090026000028

34. Sterigmatocystin biosynthesis P450 monooxygenase
   NAD(+)_C21H27N7O14P2 + versicolorin B -> NADH_C21H29N7O14P2 + versicolorin A
   Genes: AO090026000029

35. 1,3,6,8-tetrahydroxynaphthalene reductase
   NADPH_C21H30N7O17P3 + versicolorin A -> 6-demethylsterigmatocystin_C17H10O6 + H2O_H2O + NADP(+)_C21H28N7O17P3
   Genes: AO090026000019

36. Sterigmatocystin biosynthesis P450 monooxygenase
   NADPH_C21H30N7O17P3 + versicolorin A -> 6-demethylsterigmatocystin_C17H10O6 + H2O_H2O + NADP(+)_C21H28N7O17P3
   Genes: AO090026000022

37. 1,3,6,8-tetrahydroxynaphthalene reductase
   NADPH_C21H30N7O17P3 + versicolorin B -> dihydrodemethylsterigmatocystin + H2O_H2O + NADP(+)_C21H28N7O17P3
   Genes: AO090026000019

38. Sterigmatocystin biosynthesis P450 monooxygenase
   NADPH_C21H30N7O17P3 + versicolorin B -> dihydrodemethylsterigmatocystin + H2O_H2O + NADP(+)_C21H28N7O17P3
   Genes: AO090026000022

39. cytochrome P450 monooxygenase
   averantin + NADPH_C21H30N7O17P3 + oxygen -> H2O_H2O + 5-hydroxyaverantin + NADP(+)_C21H28N7O17P3
   Genes: ZY006677

40. Sterigmatocystin biosynthesis monooxygenase
   averantin + NADPH_C21H30N7O17P3 + oxygen -> H2O_H2O + 5-hydroxyaverantin + NADP(+)_C21H28N7O17P3
   Genes: AO090026000030

41. Sterigmatocystin biosynthesis P450 monooxygenase
   averantin + NADPH_C21H30N7O17P3 + oxygen -> H2O_H2O + 5-hydroxyaverantin + NADP(+)_C21H28N7O17P3
   Genes: AO090026000020

42. Norsolorinic acid reductase
   NADPH_C21H30N7O17P3 + norsolorinic acid -> averantin + NADP(+)_C21H28N7O17P3
   Genes: AO090026000018

43. Norsolorinic acid reductase
   NADPH_C21H30N7O17P3 + norsolorinic acid -> averantin + NADP(+)_C21H28N7O17P3
   Genes: AO090026000010

44. Fatty acid synthase
   acetyl-CoA_C23H38N7O17P3S + 9 malonyl-CoA_C24H38N7O19P3S + oxygen -> norsolorinic acid
   Genes: AO090026000013

45. Polyketide syntase
   acetyl-CoA_C23H38N7O17P3S + 9 malonyl-CoA_C24H38N7O19P3S + oxygen -> norsolorinic acid
   Genes: AO090026000009